One subsystem of target_model_Cluster06_t1pks (kaist-sbml/gem), a genome-scale metabolic model of an organism or community that the file does not name: 3 reactions and 4 genes.

1. R07807_c
   (Gal)3(GlcNAc)2(S)2 + H2O ⇌ D-Galactose + (Gal)2(GlcNAc)2(S)2  (cytoplasm)
   Genes: SAP1_RS05390

2. R07816_c
   H2O + (GlcA)2(GlcNAc)2(S)2 ⇌ N-Acetyl-D-glucosamine + (GlcA)2(GlcNAc)1(S)2  (cytoplasm)
   Genes: SAP1_RS30930 or SAP1_RS10635

3. acetyl-CoA:heparan-alpha-D-glucosaminide N-acetyltransferase
   (GlcA)2(GlcNAc)2(S)2 + CoA ⇌ Acetyl-CoA + (GlcA)2(GlcN)1(GlcNAc)1(S)2  (cytoplasm)
   Genes: SAP1_RS06915

Genes: SAP1_RS05390, SAP1_RS30930, SAP1_RS10635, SAP1_RS06915

Subsystem: Glycosaminoglycan degradation